Cardiolipin Biosynthesis CL(i-13:0/20:0/22:0/25:0) (SMP0246202, PW247962)

Organism: Homo sapiens
Category: Metabolite Pathway / Metabolic

Summary:
Cardiolipin (CL) is an important component of the inner mitochondrial membrane where it constitutes about 20% of the total lipid composition. It is essential for the optimal function of numerous enzymes that are involved in mitochondrial energy metabolism (Wikipedia). Cardiolipin biosynthesis occurs mainly in the mitochondria, but there also exists an alternative synthesis route for CDP-diacylglycerol that takes place in the endoplasmic reticulum. This second route may supplement this pathway. All membrane-localized enzymes are coloured dark green in the image. First, dihydroxyacetone phosphate (or glycerone phosphate) from glycolysis is used by the cytosolic enzyme glycerol-3-phosphate dehydrogenase [NAD(+)] to synthesize sn-glycerol 3-phosphate. Second, the mitochondrial outer membrane enzyme glycerol-3-phosphate acyltransferase esterifies an acyl-group to the sn-1 position of sn-glycerol 3-phosphate to form 1-acyl-sn-glycerol 3-phosphate (lysophosphatidic acid or LPA). Third, the enzyme 1-acyl-sn-glycerol-3-phosphate acyltransferase converts LPA into phosphatidic acid (PA or 1,2-diacyl-sn-glycerol 3-phosphate) by esterifying an acyl-group to the sn-2 position of the glycerol backbone. PA is then transferred to the inner mitochondrial membrane to continue cardiolipin synthesis. Fourth, magnesium-dependent phosphatidate cytidylyltransferase catalyzes the conversion of PA into CDP-diacylglycerol. Fifth, CDP-diacylglycerol--glycerol-3-phosphate 3-phosphatidyltransferase synthesizes phosphatidylglycerophosphate (PGP). Sixth, phosphatidylglycerophosphatase and protein-tyrosine phosphatase dephosphorylates PGP to form phosphatidylglycerol (PG). Last, cardiolipin synthase catalyzes the synthesis of cardiolipin by transferring a phosphatidyl group from a second CDP-diacylglycerol to PG. It requires a divalent metal cation cofactor.

Proteins:
Glycerol-3-phosphate dehydrogenase [NAD(+)], cytoplasmic (GPD1, P21695); 1-Acyl-sn-glycerol-3-phosphate acyltransferase epsilon (AGPAT5, Q9NUQ2); Phosphatidate cytidylyltransferase 2 (CDS2, O95674); CDP-diacylglycerol--glycerol-3-phosphate 3-phosphatidyltransferase, mitochondrial (PGS1, Q32NB8); Phosphatidylglycerophosphatase and protein-tyrosine phosphatase 1 (PTPMT1, Q8WUK0); Cardiolipin synthase (CRLS1, Q9UJA2); Glycerol-3-phosphate acyltransferase

Genes in the diagram:
GPAM

Metabolites:
CDP-DG(22:0/25:0); Coenzyme A; Cytidine monophosphate; Cytidine triphosphate; Dihydroxyacetone phosphate; Eicosanoyl-CoA; Glycerol 3-phosphate; Hydrogen Ion; Isotridecanoyl-CoA; LysoPA(i-13:0/0:0); NAD; NADH; PG(16:0/16:0); Phosphate; Pyrophosphate; Water

Reactions among these elements:
1. Dihydroxyacetone phosphate + NADH => Glycerol 3-phosphate + NAD; catalyst: Glycerol-3-phosphate dehydrogenase [NAD(+)], cytoplasmic (GPD1)
2. Isotridecanoyl-CoA + Glycerol 3-phosphate => Coenzyme A + LysoPA(i-13:0/0:0); catalyst: Glycerol-3-phosphate acyltransferase (GPAM)

References:
PMID 16678169, PMID 21173190, PMID 22409430, PMID 18238778, PMID 24549054, PMID 7772607, PMID 14702039, PMID 17974005